# De Novo Triacylglycerol Biosynthesis TG(20:0/20:2(11Z,14Z)/20:2(11Z,14Z)) (SMP0076215, PW077231)

Organism: Bos taurus
Category: Metabolite Pathway / Metabolic
Propagated by homology from SMP0033808

## Summary
A triglyceride (TG, triacylglycerol, TAG, or triacylglyceride) is an ester derived from glycerol and three fatty acids. Triglycerides are the main constituents of body fat in humans and other animals, as well as vegetable fat. They are also present in the blood to enable the bidirectional transference of adipose fat and blood glucose from the liver, and are a major component of human skin oils (Wikipedia). De novo biosynthesis of triglycerides is also known as the phosphatidic acid pathway, and it is mainly associated with the liver and adipose tissue. All membrane-localized enzymes are coloured dark green in the image. First, dihydroxyacetone phosphate (or glycerone phosphate) from glycolysis is used by the cytosolic enzyme glycerol-3-phosphate dehydrogenase [NAD(+)] to synthesize sn-glycerol 3-phosphate. Second, the mitochondrial outer membrane enzyme glycerol-3-phosphate acyltransferase esterifies an acyl-group to the sn-1 position of sn-glycerol 3-phosphate to form 1-acyl-sn-glycerol 3-phosphate (lysophosphatidic acid or LPA). The next three steps are localized to the endoplasmic reticulum membrane. The enzyme 1-acyl-sn-glycerol-3-phosphate acyltransferase converts LPA into phosphatidic acid (1,2-diacyl-sn-glycerol 3-phosphate) by esterifying an acyl-group to the sn-2 position of the glycerol backbone. Next, magnesium-dependent phosphatidate phosphatase catalyzes the conversion of phosphatidic acid into diacylglycerol. Last, the enzyme diacylglycerol O-acyltransferase synthesizes triacylglycerol from diacylglycerol and a fatty acyl-CoA.

## Reactions
1. NADH + Dihydroxyacetone phosphate + Hydrogen Ion => NAD + Glycerol 3-phosphate; catalysed by Glycerol-3-phosphate dehydrogenase [NAD(+)], cytoplasmic (GPD1)
2. Eicosanoyl-CoA + Glycerol 3-phosphate => Coenzyme A + LPA(20:0/0:0); catalysed by Dihydroxyacetone phosphate acyltransferase (GNPAT)
3. Transport: LPA(20:0/0:0) [Mitochondrial Outer Membrane] => LPA(20:0/0:0) [Endoplasmic Reticulum Membrane]
4. LPA(20:0/0:0) + Eicosadienoyl-CoA => Coenzyme A + PA(20:0/20:2(11Z,14Z)); catalysed by 1-acyl-sn-glycerol-3-phosphate acyltransferase alpha (AGPAT1)
5. Water + PA(20:0/20:2(11Z,14Z)) => DG(20:0/20:2(11Z,14Z)/0:0) + Phosphate; catalysed by Lipin 1 (LPIN1)
6. DG(20:0/20:2(11Z,14Z)/0:0) + Eicosadienoyl-CoA => Coenzyme A + TG(20:0/20:2(11Z,14Z)/20:2(11Z,14Z)); catalysed by Diacylglycerol O-acyltransferase 1 (DGAT1)

## Linked pathways
Glycolysis via Dihydroxyacetone phosphate

## Proteins
Glycerol-3-phosphate dehydrogenase [NAD(+)], cytoplasmic (GPD1, Q5EA88); Dihydroxyacetone phosphate acyltransferase (GNPAT, A4IF87); Lipin 1 (LPIN1, E1BPE8); Diacylglycerol O-acyltransferase 1 (DGAT1, Q8MK44); 1-acyl-sn-glycerol-3-phosphate acyltransferase alpha (AGPAT1, Q95JH2)

## Metabolites
Coenzyme A; DG(20:0/20:2(11Z,14Z)/0:0); Dihydroxyacetone phosphate; Eicosadienoyl-CoA; Eicosanoyl-CoA; Glycerol 3-phosphate; Hydrogen Ion; LPA(20:0/0:0); NAD; NADH; PA(20:0/20:2(11Z,14Z)); Phosphate; TG(20:0/20:2(11Z,14Z)/20:2(11Z,14Z)); Water

## References
PMID 8944226, PMID 16305752, PMID 11860120, PMID 19393038, PMID 11827942, PMID 12077321